Organism: Rattus norvegicus
Category: Metabolic

Reactions and transport
1. NADH + Dihydroxyacetone phosphate + Hydrogen Ion => NAD + Glycerol 3-phosphate; enzyme: Glycerol-3-phosphate dehydrogenase [NAD(+)], cytoplasmic (Gpd1l)
2. Gondoyl-CoA + Glycerol 3-phosphate => Coenzyme A + LPA(20:1(11Z)/0:0); enzyme: Glycerol-3-phosphate acyltransferase 2, mitochondrial (Gpat2)
3. Transport: LPA(20:1(11Z)/0:0) [Mitochondrial Outer Membrane] => LPA(20:1(11Z)/0:0) [Endoplasmic Reticulum Membrane]
4. LPA(20:1(11Z)/0:0) + Meadoyl-CoA => Coenzyme A + PA(20:1(11Z)/20:3(5Z,8Z,11Z)); enzyme: 1-acylglycerol-3-phosphate O-acyltransferase 1
5. Water + PA(20:1(11Z)/20:3(5Z,8Z,11Z)) => DG(20:1(11Z)/20:3(5Z,8Z,11Z)/0:0) + Phosphate; enzyme: Lipin 2
6. DG(20:1(11Z)/20:3(5Z,8Z,11Z)/0:0) + Docosadienoyl-CoA => Coenzyme A + TG(20:1(11Z)/20:3(5Z,8Z,11Z)/22:2(13Z,16Z)); enzyme: Diacylglycerol O-acyltransferase (Dgat1)

Linked pathways
Glycolysis via Dihydroxyacetone phosphate

Proteins
Glycerol-3-phosphate dehydrogenase [NAD(+)] (Gpd1l, D3ZAP9); Glycerol-3-phosphate acyltransferase 2, mitochondrial (Gpat2, D3ZI76); 1-acylglycerol-3-phosphate O-acyltransferase 1; Lipin 2; Diacylglycerol O-acyltransferase 1 (Dgat1, Q9ERM3)

Metabolites
Coenzyme A; DG(20:1(11Z)/20:3(5Z,8Z,11Z)/0:0); Dihydroxyacetone phosphate; Docosadienoyl-CoA; Glycerol 3-phosphate; Gondoyl-CoA; Hydrogen Ion; LPA(20:1(11Z)/0:0); Meadoyl-CoA; NAD; NADH; PA(20:1(11Z)/20:3(5Z,8Z,11Z)); Phosphate; TG(20:1(11Z)/20:3(5Z,8Z,11Z)/22:2(13Z,16Z)); Water

Summary
A triglyceride (TG, triacylglycerol, TAG, or triacylglyceride) is an ester derived from glycerol and three fatty acids. Triglycerides are the main constituents of body fat in humans and other animals, as well as vegetable fat. They are also present in the blood to enable the bidirectional transference of adipose fat and blood glucose from the liver, and are a major component of human skin oils (Wikipedia). De novo biosynthesis of triglycerides is also known as the phosphatidic acid pathway, and it is mainly associated with the liver and adipose tissue. All membrane-localized enzymes are coloured dark green in the image. First, dihydroxyacetone phosphate (or glycerone phosphate) from glycolysis is used by the cytosolic enzyme glycerol-3-phosphate dehydrogenase [NAD(+)] to synthesize sn-glycerol 3-phosphate. Second, the mitochondrial outer membrane enzyme glycerol-3-phosphate acyltransferase esterifies an acyl-group to the sn-1 position of sn-glycerol 3-phosphate to form 1-acyl-sn-glycerol 3-phosphate (lysophosphatidic acid or LPA). The next three steps are localized to the endoplasmic reticulum membrane. The enzyme 1-acyl-sn-glycerol-3-phosphate acyltransferase converts LPA into phosphatidic acid (1,2-diacyl-sn-glycerol 3-phosphate) by esterifying an acyl-group to the sn-2 position of the glycerol backbone. Next, magnesium-dependent phosphatidate phosphatase catalyzes the conversion of phosphatidic acid into diacylglycerol. Last, the enzyme diacylglycerol O-acyltransferase synthesizes triacylglycerol from diacylglycerol and a fatty acyl-CoA.

Pathway: De Novo Triacylglycerol Biosynthesis TG(20:1(11Z)/20:3(5Z,8Z,11Z)/22:2(13Z,16Z)) (SMP0091647, PW092668)